One subsystem of EMBL GEMs Ethanoligenens harbinense YUAN 3, a genome-scale metabolic model of Ethanoligenens harbinense YUAN 3: 108 reactions and 12 genes.
The model file names no subsystems; reactions are grouped by the subsystem or pathway that their identifiers have in BiGG, VMH, KEGG or MetaCyc, so a group may be only a fragment of its pathway.

reaction | equation | compartment | EC | gene rule | PMID
2-acyl-glycerophospho-ethanolamine acyltransferase (n-C16:0) | 2-Acyl-sn-glycero-3-phosphoethanolamine (n-C16:0) + ATP + Hexadecanoate (n-C16:0) -> AMP + Phosphatidylethanolamine (dihexadecanoyl, n-C16:0) + Diphosphate | cytosol | 2.3.1.40 | - | -
2-acyl-glycerophospho-glycerol acyltransferase (n-C14:1) | 2-Acyl-sn-glycero-3-phosphoglycerol (n-C14:1) + ATP + Tetradecenoate (n-C14:1) -> AMP + Phosphatidylglycerol (ditetradec-7-enoyl, n-C14:1) + Diphosphate | cytosol | - | - | -
2-acyl-glycerophospho-glycerol acyltransferase (n-C16:0) | 2-Acyl-sn-glycero-3-phosphoglycerol (n-C16:0) + ATP + Hexadecanoate (n-C16:0) -> AMP + Phosphatidylglycerol (dihexadecanoyl, n-C16:0) + Diphosphate | cytosol | - | - | -
Acyl-(acyl carrier protein):phosphate acyltransferase (C14:1) | H+ + Phosphate + Cis-tetradec-7-enoyl-[acyl-carrier protein] (n-C14:1) -> Acyl carrier protein + Tetradecanoyl-phosphate (n-C14:1) | cytosol | - | - | -
Acyl-phosphate:glycerol-3-phosphate acyltransferase (C14:1) | Glycerol 3-phosphate + Tetradecanoyl-phosphate (n-C14:1) -> 1-tetradec-7-enoyl-sn-glycerol 3-phosphate + H+ + Phosphate | cytosol | - | WP_083803633.1 | -
1-tetradec-7-enoyl-sn-glycerol 3-phosphate O-acyltransferase (n-C14:1) | 1-tetradec-7-enoyl-sn-glycerol 3-phosphate + Cis-tetradec-7-enoyl-[acyl-carrier protein] (n-C14:1) -> Acyl carrier protein + 1,2-ditetradec-7-enoyl-sn-glycerol 3-phosphate | cytosol | 2.3.1.51 | - | -
CDP-diacylglycerol synthetase (n-C14:1) | CTP + H+ + 1,2-ditetradec-7-enoyl-sn-glycerol 3-phosphate -> CDP-1,2-ditetradec-7-enoylglycerol + Diphosphate | cytosol | 2.7.7.41 | WP_013485510.1 | -
Phosphatidylglycerol synthase (n-C14:1) | CDP-1,2-ditetradec-7-enoylglycerol + Glycerol 3-phosphate -> CMP + H+ + Phosphatidylglycerophosphate (ditetradec-7-enoyl, n-C14:1) | cytosol | - | WP_083803626.1 | -
Acyl-(acyl carrier protein):phosphate acyltransferase (C16:1) | H+ + Cis-hexadec-9-enoyl-[acyl-carrier protein] (n-C16:1) + Phosphate -> Acyl carrier protein + Hexadecanoyl-phosphate (n-C16:1) | cytosol | - | - | -
Acyl-phosphate:glycerol-3-phosphate acyltransferase (C16:1) | Glycerol 3-phosphate + Hexadecanoyl-phosphate (n-C16:1) -> 1-hexadec-9-enoyl-sn-glycerol 3-phosphate + H+ + Phosphate | cytosol | - | WP_083803633.1 | -
1-hexadec-7-enoyl-sn-glycerol 3-phosphate O-acyltransferase (n-C16:1) | 1-hexadec-9-enoyl-sn-glycerol 3-phosphate + Cis-hexadec-9-enoyl-[acyl-carrier protein] (n-C16:1) -> Acyl carrier protein + 1,2-dihexadec-9-enoyl-sn-glycerol 3-phosphate | cytosol | 2.3.1.51 | WP_013485351.1 | -
CDP-diacylglycerol synthetase (n-C16:1) | CTP + H+ + 1,2-dihexadec-9-enoyl-sn-glycerol 3-phosphate -> CDP-1,2-dihexadec-9-enoylglycerol + Diphosphate | cytosol | 2.7.7.41 | WP_013485510.1 or WP_083803758.1 | -
Phosphatidylglycerol synthase (n-C16:1) | CDP-1,2-dihexadec-9-enoylglycerol + Glycerol 3-phosphate -> CMP + H+ + Phosphatidylglycerophosphate (dihexadec-9-enoyl, n-C16:1) | cytosol | 2.7.8.5 | WP_013485843.1 or WP_083803626.1 | -
Phosphatidylglycerol phosphate phosphatase (n-C16:1) | H2O + Phosphatidylglycerophosphate (dihexadec-9-enoyl, n-C16:1) -> Phosphatidylglycerol (dihexadec-9-enoyl, n-C16:1) + Phosphate | cytosol | 3.1.3.27 | - | -
Acylphosphatase (C16:1) | H2O + Hexadecanoyl-phosphate (n-C16:1) -> 2 H+ + Hexadecenoate (n-C16:1) + Phosphate | cytosol | - | WP_013484219.1 | -
Acyl-(acyl carrier protein):phosphate acyltransferase (C18:0) | H+ + Octadecanoyl-ACP (n-C18:0ACP) + Phosphate -> Acyl carrier protein + Octadecanoyl-phosphate (n-C18:0) | cytosol | - | - | -
Acyl-phosphate:glycerol-3-phosphate acyltransferase (C18:0) | Glycerol 3-phosphate + Octadecanoyl-phosphate (n-C18:0) -> 1-octadecanoyl-sn-glycerol 3-phosphate + H+ + Phosphate | cytosol | - | WP_083803633.1 | -
1-octadecanoyl-sn-glycerol 3-phosphate O-acyltransferase (n-C18:0) | 1-octadecanoyl-sn-glycerol 3-phosphate + Octadecanoyl-ACP (n-C18:0ACP) -> Acyl carrier protein + 1,2-dioctadecanoyl-sn-glycerol 3-phosphate | cytosol | 2.3.1.51 | WP_013485351.1 | -
CDP-diacylglycerol synthetase (n-C18:0) | CTP + H+ + 1,2-dioctadecanoyl-sn-glycerol 3-phosphate -> CDP-1,2-dioctadecanoylglycerol + Diphosphate | cytosol | 2.7.7.41 | WP_013485510.1 or WP_083803758.1 | -
Phosphatidylglycerol synthase (n-C18:0) | CDP-1,2-dioctadecanoylglycerol + Glycerol 3-phosphate -> CMP + H+ + Phosphatidylglycerophosphate (dioctadecanoyl, n-C18:0) | cytosol | 2.7.8.5 | WP_013485843.1 or WP_083803626.1 | -
Phosphatidylglycerol phosphate phosphatase (n-C18:0) | H2O + Phosphatidylglycerophosphate (dioctadecanoyl, n-C18:0) -> Phosphatidylglycerol (dioctadecanoyl, n-C18:0) + Phosphate | cytosol | 3.1.3.27 | - | -
Phosphatidylserine syntase (n-C18:0) | CDP-1,2-dioctadecanoylglycerol + L-Serine -> CMP + H+ + Phosphatidylserine (dioctadecanoyl, n-C18:0) | cytosol | 2.7.8.8 | - | -
Phosphatidylserine decarboxylase (n-C18:0) | H+ + Phosphatidylserine (dioctadecanoyl, n-C18:0) -> CO2 + Phosphatidylethanolamine (dioctadecanoyl, n-C18:0) | cytosol | 4.1.1.65 | - | -
Acylphosphatase (C18:0) | H2O + Octadecanoyl-phosphate (n-C18:0) -> 2 H+ + Octadecanoate (n-C18:0) + Phosphate | cytosol | - | WP_013484219.1 | -
2-acyl-glycerophospho-ethanolamine acyltransferase (n-C18:0) | 2-Acyl-sn-glycero-3-phosphoethanolamine (n-C18:0) + ATP + Octadecanoate (n-C18:0) -> AMP + Phosphatidylethanolamine (dioctadecanoyl, n-C18:0) + Diphosphate | cytosol | 2.3.1.40 | - | -
Acyl-(acyl carrier protein):phosphate acyltransferase (C18:1) | H+ + Cis-octadec-11-enoyl-[acyl-carrier protein] (n-C18:1) + Phosphate -> Acyl carrier protein + Octadecanoyl-phosphate (n-C18:1) | cytosol | - | - | -
Acyl-phosphate:glycerol-3-phosphate acyltransferase (C18:1) | Glycerol 3-phosphate + Octadecanoyl-phosphate (n-C18:1) -> 1-octadec-11-enoyl-sn-glycerol 3-phosphate + H+ + Phosphate | cytosol | - | WP_083803633.1 | -
1-octadec-7-enoyl-sn-glycerol 3-phosphate O-acyltransferase (n-C18:1) | 1-octadec-11-enoyl-sn-glycerol 3-phosphate + Cis-octadec-11-enoyl-[acyl-carrier protein] (n-C18:1) -> Acyl carrier protein + 1,2-dioctadec-11-enoyl-sn-glycerol 3-phosphate | cytosol | 2.3.1.51 | WP_013485351.1 | -
CDP-diacylglycerol synthetase (n-C18:1) | CTP + H+ + 1,2-dioctadec-11-enoyl-sn-glycerol 3-phosphate -> CDP-1,2-dioctadec-11-enoylglycerol + Diphosphate | cytosol | 2.7.7.41 | WP_013485510.1 or WP_083803758.1 | -
Phosphatidylglycerol synthase (n-C18:1) | CDP-1,2-dioctadec-11-enoylglycerol + Glycerol 3-phosphate -> CMP + H+ + Phosphatidylglycerophosphate (dioctadec-11-enoyl, n-C18:1) | cytosol | 2.7.8.5 | WP_013485843.1 or WP_083803626.1 | -
Phosphatidylglycerol phosphate phosphatase (n-C18:1) | H2O + Phosphatidylglycerophosphate (dioctadec-11-enoyl, n-C18:1) -> Phosphatidylglycerol (dioctadec-11-enoyl, n-C18:1) + Phosphate | cytosol | 3.1.3.27 | - | -
Acylphosphatase (C18:1) | H2O + Octadecanoyl-phosphate (n-C18:1) -> 2 H+ + Octadecenoate (n-C18:1) + Phosphate | cytosol | - | WP_013484219.1 | -
2-acyl-glycerophospho-ethanolamine acyltransferase (n-C18:1) | 2-Acyl-sn-glycero-3-phosphoethanolamine (n-C18:1) + ATP + Octadecenoate (n-C18:1) -> AMP + Phosphatidylethanolamine (dioctadec-11-enoyl, n-C18:1) + Diphosphate | cytosol | - | - | -
Aldose reductase (acetol) | Acetol + H+ + NADH -> (R)-Propane-1,2-diol + NAD+ | cytosol | - | WP_013485605.1 | -
Diacylglycerol kinase (n-C12:0) | 1,2-Diacyl-sn-glycerol (didodecanoyl, n-C12:0) + ATP -> ADP + H+ + 1,2-didodecanoyl-sn-glycerol 3-phosphate | cytosol | - | WP_083803636.1 | -
CDP-diacylglycerol synthetase (n-C12:0) | CTP + H+ + 1,2-didodecanoyl-sn-glycerol 3-phosphate -> CDP-1,2-didodecanoylglycerol + Diphosphate | cytosol | 2.7.7.41 | WP_013485510.1 or WP_083803758.1 | -
Phosphatidylglycerol synthase (n-C12:0) | CDP-1,2-didodecanoylglycerol + Glycerol 3-phosphate -> CMP + H+ + Phosphatidylglycerophosphate (didodecanoyl, n-C12:0) | cytosol | 2.7.8.5 | WP_013485843.1 or WP_083803626.1 | -
Phosphatidylglycerol phosphate phosphatase (n-C14:0) | H2O + Phosphatidylglycerophosphate (didodecanoyl, n-C12:0) -> Phosphatidylglycerol (didodecanoyl, n-C12:0) + Phosphate | cytosol | 3.1.3.27 | - | -
Phosphatidylserine syntase (n-C12:0) | CDP-1,2-didodecanoylglycerol + L-Serine -> CMP + H+ + Phosphatidylserine (didodecanoyl, n-C12:0) | cytosol | 2.7.8.8 | - | -
Phosphatidylserine decarboxylase (n-C12:0) | H+ + Phosphatidylserine (didodecanoyl, n-C12:0) -> CO2 + Phosphatidylethanolamine (didodecanoyl, n-C12:0) | cytosol | 4.1.1.65 | - | -
Diacylglycerol kinase (n-C16:0) | 1,2-Diacyl-sn-glycerol (dihexadecanoyl, n-C16:0) + ATP -> ADP + H+ + 1,2-dihexadecanoyl-sn-glycerol 3-phosphate | cytosol | 2.7.1.107 | WP_083803636.1 | -
CDP-diacylglycerol synthetase (n-C16:0) | CTP + H+ + 1,2-dihexadecanoyl-sn-glycerol 3-phosphate -> CDP-1,2-dihexadecanoylglycerol + Diphosphate | cytosol | 2.7.7.41 | WP_013485510.1 or WP_083803758.1 | -
Phosphatidylglycerol synthase (n-C16:0) | CDP-1,2-dihexadecanoylglycerol + Glycerol 3-phosphate -> CMP + H+ + Phosphatidylglycerophosphate (dihexadecanoyl, n-C16:0) | cytosol | 2.7.8.5 | WP_013485843.1 or WP_083803626.1 | -
Diacylglycerol kinase (n-C16:1) | 1,2-Diacyl-sn-glycerol (dihexadec-9-enoyl, n-C16:1) + ATP -> ADP + H+ + 1,2-dihexadec-9-enoyl-sn-glycerol 3-phosphate | cytosol | - | WP_083803636.1 | -
Diacylglycerol kinase (n-C18:0) | 1,2-Diacyl-sn-glycerol (dioctadecanoyl, n-C18:0) + ATP -> ADP + H+ + 1,2-dioctadecanoyl-sn-glycerol 3-phosphate | cytosol | - | WP_083803636.1 | -
Diacylglycerol kinase (n-C18:1) | 1,2-Diacyl-sn-glycerol (dioctadec-11-enoyl, n-C18:1) + ATP -> ADP + H+ + 1,2-dioctadec-11-enoyl-sn-glycerol 3-phosphate | cytosol | - | WP_083803636.1 | -
Lysophospholipase L2 (2-acylglycerophosphoethanolamine, n-C12:0) | 2-Acyl-sn-glycero-3-phosphoethanolamine (n-C12:0) + H2O -> Dodecanoate (n-C12:0) + Sn-Glycero-3-phosphoethanolamine + H+ | cytosol | - | - | -
2-acyl-glycerophospho-ethanolamine acyltransferase (n-C12:0) | 2-Acyl-sn-glycero-3-phosphoethanolamine (n-C12:0) + ATP + Dodecanoate (n-C12:0) -> AMP + Phosphatidylethanolamine (didodecanoyl, n-C12:0) + Diphosphate | cytosol | - | - | -
Glycerophosphodiester phosphodiesterase (Glycerophosphoethanolamine) | Sn-Glycero-3-phosphoethanolamine + H2O -> Ethanolamine + Glycerol 3-phosphate + H+ | cytosol | 3.1.4.46 | WP_041686663.1 | -
Glycerol-3-phosphate acyltransferase (C12:0) | Dodecanoyl-ACP (n-C12:0ACP) + Glycerol 3-phosphate -> 1-dodecanoyl-sn-glycerol 3-phosphate + Acyl carrier protein | cytosol | 2.3.1.15 | WP_013484282.1 | -
1-tetradecanoyl-sn-glycerol 3-phosphate O-acyltransferase (n-C12:0) | 1-dodecanoyl-sn-glycerol 3-phosphate + Dodecanoyl-ACP (n-C12:0ACP) -> Acyl carrier protein + 1,2-didodecanoyl-sn-glycerol 3-phosphate | cytosol | 2.3.1.51 | - | -
Glycerol-3-phosphate acyltransferase (C14:0) | Glycerol 3-phosphate + Myristoyl-ACP (n-C14:0ACP) -> 1-tetradecanoyl-sn-glycerol 3-phosphate + Acyl carrier protein | cytosol | 2.3.1.15 | WP_013484282.1 | -
1-tetradecanoyl-sn-glycerol 3-phosphate O-acyltransferase (n-C14:0) | 1-tetradecanoyl-sn-glycerol 3-phosphate + Myristoyl-ACP (n-C14:0ACP) -> Acyl carrier protein + 1,2-ditetradecanoyl-sn-glycerol 3-phosphate | cytosol | 2.3.1.51 | - | -
CDP-diacylglycerol synthetase (n-C14:0) | CTP + H+ + 1,2-ditetradecanoyl-sn-glycerol 3-phosphate -> CDP-1,2-ditetradecanoylglycerol + Diphosphate | cytosol | 2.7.7.41 | WP_013485510.1 or WP_083803758.1 | -
Phosphatidylglycerol synthase (n-C14:0) | CDP-1,2-ditetradecanoylglycerol + Glycerol 3-phosphate -> CMP + H+ + Phosphatidylglycerophosphate (ditetradecanoyl, n-C14:0) | cytosol | - | WP_013485843.1 or WP_083803626.1 | -
Glycerol-3-phosphate acyltransferase (C16:0) | Glycerol 3-phosphate + Palmitoyl-ACP (n-C16:0ACP) -> 1-hexadecanoyl-sn-glycerol 3-phosphate + Acyl carrier protein | cytosol | 2.3.1.15 | WP_013484282.1 or WP_083803633.1 | -
1-hexadecanoyl-sn-glycerol 3-phosphate O-acyltransferase (n-C16:0) | 1-hexadecanoyl-sn-glycerol 3-phosphate + Palmitoyl-ACP (n-C16:0ACP) -> Acyl carrier protein + 1,2-dihexadecanoyl-sn-glycerol 3-phosphate | cytosol | 2.3.1.51 | WP_013485351.1 | -
Glycerol-3-phosphate acyltransferase (C16:1) | Glycerol 3-phosphate + Cis-hexadec-9-enoyl-[acyl-carrier protein] (n-C16:1) -> 1-hexadec-9-enoyl-sn-glycerol 3-phosphate + Acyl carrier protein | cytosol | 2.3.1.15 | WP_013484282.1 or WP_083803633.1 | -
Glycerol-3-phosphate acyltransferase (C18:0) | Glycerol 3-phosphate + Octadecanoyl-ACP (n-C18:0ACP) -> 1-octadecanoyl-sn-glycerol 3-phosphate + Acyl carrier protein | cytosol | 2.3.1.15 | WP_013484282.1 or WP_083803633.1 | -
Glycerol-3-phosphate acyltransferase (C18:1) | Glycerol 3-phosphate + Cis-octadec-11-enoyl-[acyl-carrier protein] (n-C18:1) -> 1-octadec-11-enoyl-sn-glycerol 3-phosphate + Acyl carrier protein | cytosol | 2.3.1.15 | WP_013484282.1 or WP_083803633.1 | -
Glycerol-3-phosphate dehydrogenase (NAD) | Glycerol 3-phosphate + NAD+ <-> Dihydroxyacetone phosphate + H+ + NADH | cytosol | 1.1.1.94 | WP_013485068.1 | -
Lysophospholipase L2 (2-acylglycerophosphoethanolamine, n-C18:0) | 2-Acyl-sn-glycero-3-phosphoethanolamine (n-C18:0) + H2O -> Sn-Glycero-3-phosphoethanolamine + H+ + Octadecanoate (n-C18:0) | cytosol | 3.1.1.5 | - | -
Lysophospholipase L2 (2-acylglycerophosphoglycerol, n-C12:0) | 2-Acyl-sn-glycero-3-phosphoglycerol (n-C12:0) + H2O -> Dodecanoate (n-C12:0) + Glycerophosphoglycerol + H+ | cytosol | - | - | -
Glycerophosphodiester phosphodiesterase (Glycerophosphoglycerol) | Glycerophosphoglycerol + H2O -> Glycerol + Glycerol 3-phosphate + H+ | cytosol | 3.1.4.46 | WP_041686663.1 | -
Lysophospholipase L2 (2-acylglycerophosphoglycerol, n-C14:0) | 2-Acyl-sn-glycero-3-phosphoglycerol (n-C14:0) + H2O -> Glycerophosphoglycerol + H+ + Tetradecanoate (n-C14:0) | cytosol | - | - | -
2-acyl-glycerophospho-ethanolamine acyltransferase (n-C14:0) | 2-Acyl-sn-glycero-3-phosphoethanolamine (n-C14:0) + ATP + Tetradecanoate (n-C14:0) -> AMP + Phosphatidylethanolamine (ditetradecanoyl, n-C14:0) + Diphosphate | cytosol | - | - | -
2-acyl-glycerophospho-glycerol acyltransferase (n-C14:0) | 2-Acyl-sn-glycero-3-phosphoglycerol (n-C14:0) + ATP + Tetradecanoate (n-C14:0) -> AMP + Phosphatidylglycerol (ditetradecanoyl, n-C14:0) + Diphosphate | cytosol | - | - | -
Lysophospholipase L2 (2-acylglycerophosphoglycerol, n-C16:1) | 2-Acyl-sn-glycero-3-phosphoglycerol (n-C16:1) + H2O -> Glycerophosphoglycerol + H+ + Hexadecenoate (n-C16:1) | cytosol | - | - | -
Lysophospholipase L2 (2-acylglycerophosphoglycerol, n-C18:0) | 2-Acyl-sn-glycero-3-phosphoglycerol (n-C18:0) + H2O -> Glycerophosphoglycerol + H+ + Octadecanoate (n-C18:0) | cytosol | - | - | -
Lysophospholipase L2 (2-acylglycerophosphoglycerol, n-C18:1) | 2-Acyl-sn-glycero-3-phosphoglycerol (n-C18:1) + H2O -> Glycerophosphoglycerol + H+ + Octadecenoate (n-C18:1) | cytosol | - | - | -
Phosphatidylglycerol phosphate phosphatase (periplasm, n-C14:0) | H2O + Phosphatidylglycerophosphate (didodecanoyl, n-C12:0) -> Phosphatidylglycerol (didodecanoyl, n-C12:0) + Phosphate | periplasm | 3.1.3.27 | - | -
Cardiolipin synthase (periplasmic, n-C12:0) | 2 Phosphatidylglycerol (didodecanoyl, n-C12:0) <-> Cardiolipin (tetradodecanoyl, n-C12:0) + Glycerol | periplasm | - | - | -
Cardiolipin hydrolase (periplasm, n-C12:0) | Cardiolipin (tetradodecanoyl, n-C12:0) + H2O -> H+ + 1,2-didodecanoyl-sn-glycerol 3-phosphate + Phosphatidylglycerol (didodecanoyl, n-C12:0) | periplasm | - | - | -
Phosphatidate phosphatase (periplasmic, n-C12:0) | H2O + 1,2-didodecanoyl-sn-glycerol 3-phosphate -> 1,2-Diacyl-sn-glycerol (didodecanoyl, n-C12:0) + Phosphate | periplasm | - | - | -
Phospholipase A1 (phosphatidylglycerol, n-C12:0) (periplasm) | H2O + Phosphatidylglycerol (didodecanoyl, n-C12:0) -> 2-Acyl-sn-glycero-3-phosphoglycerol (n-C12:0) + Dodecanoate (n-C12:0) + H+ | periplasm | - | - | -
Cardiolipin synthase (periplasmic, n-C16:0) | 2 Phosphatidylglycerol (dihexadecanoyl, n-C16:0) <-> Cardiolipin (tetrahexadecanoyl, n-C16:0) + Glycerol | periplasm | - | - | -
Cardiolipin hydrolase (periplasm, n-C16:0) | Cardiolipin (tetrahexadecanoyl, n-C16:0) + H2O -> H+ + 1,2-dihexadecanoyl-sn-glycerol 3-phosphate + Phosphatidylglycerol (dihexadecanoyl, n-C16:0) | periplasm | - | - | -
Phosphatidate phosphatase (periplasmic, n-C16:0) | H2O + 1,2-dihexadecanoyl-sn-glycerol 3-phosphate -> 1,2-Diacyl-sn-glycerol (dihexadecanoyl, n-C16:0) + Phosphate | periplasm | 3.1.3.4 | - | -
Phospholipase A1 (phosphatidylglycerol, n-C16:0) (periplasm) | H2O + Phosphatidylglycerol (dihexadecanoyl, n-C16:0) -> 2-Acyl-sn-glycero-3-phosphoglycerol (n-C16:0) + H+ + Hexadecanoate (n-C16:0) | periplasm | - | - | -
Phospholipase A2 (phosphatidylglycerol, n-C16:0) (periplasm) | H2O + Phosphatidylglycerol (dihexadecanoyl, n-C16:0) -> 1-Acyl-sn-glycero-3-phosphoglycerol (n-C16:0) + H+ + Hexadecanoate (n-C16:0) | periplasm | - | - | -
Lysophospholipase L1 (2-acylglycerophosphoglycerol, n-C16:0) (periplasm) | 1-Acyl-sn-glycero-3-phosphoglycerol (n-C16:0) + H2O -> Glycerophosphoglycerol + H+ + Hexadecanoate (n-C16:0) | periplasm | - | - | -
Cardiolipin synthase (periplasmic, n-C16:1) | 2 Phosphatidylglycerol (dihexadec-9-enoyl, n-C16:1) <-> Cardiolipin (tetrahexadec-9-enoyl, n-C16:1) + Glycerol | periplasm | - | - | -
Cardiolipin hydrolase (periplasm, n-C16:1) | Cardiolipin (tetrahexadec-9-enoyl, n-C16:1) + H2O -> H+ + 1,2-dihexadec-9-enoyl-sn-glycerol 3-phosphate + Phosphatidylglycerol (dihexadec-9-enoyl, n-C16:1) | periplasm | - | - | -
Phosphatidate phosphatase (periplasmic, n-C16:1) | H2O + 1,2-dihexadec-9-enoyl-sn-glycerol 3-phosphate -> 1,2-Diacyl-sn-glycerol (dihexadec-9-enoyl, n-C16:1) + Phosphate | periplasm | - | - | -
Phospholipase A1 (phosphatidylglycerol, n-C16:1) (periplasm) | H2O + Phosphatidylglycerol (dihexadec-9-enoyl, n-C16:1) -> 2-Acyl-sn-glycero-3-phosphoglycerol (n-C16:1) + H+ + Hexadecenoate (n-C16:1) | periplasm | - | - | -
Cardiolipin synthase (periplasmic, n-C18:0) | 2 Phosphatidylglycerol (dioctadecanoyl, n-C18:0) <-> Cardiolipin (tetraoctadecanoyl, n-C18:0) + Glycerol | periplasm | - | - | -
Cardiolipin hydrolase (periplasm, n-C18:0) | Cardiolipin (tetraoctadecanoyl, n-C18:0) + H2O -> H+ + 1,2-dioctadecanoyl-sn-glycerol 3-phosphate + Phosphatidylglycerol (dioctadecanoyl, n-C18:0) | periplasm | - | - | -
Phosphatidate phosphatase (periplasmic, n-C18:0) | H2O + 1,2-dioctadecanoyl-sn-glycerol 3-phosphate -> 1,2-Diacyl-sn-glycerol (dioctadecanoyl, n-C18:0) + Phosphate | periplasm | - | - | -
Phospholipase A1 (phosphatidylglycerol, n-C18:0) (periplasm) | H2O + Phosphatidylglycerol (dioctadecanoyl, n-C18:0) -> 2-Acyl-sn-glycero-3-phosphoglycerol (n-C18:0) + H+ + Octadecanoate (n-C18:0) | periplasm | - | - | -
Cardiolipin synthase (periplasmic, n-C18:1) | 2 Phosphatidylglycerol (dioctadec-11-enoyl, n-C18:1) <-> Cardiolipin (tetraoctadec-11-enoyl, n-C18:1) + Glycerol | periplasm | - | - | -
Cardiolipin hydrolase (periplasm, n-C18:1) | Cardiolipin (tetraoctadec-11-enoyl, n-C18:1) + H2O -> H+ + 1,2-dioctadec-11-enoyl-sn-glycerol 3-phosphate + Phosphatidylglycerol (dioctadec-11-enoyl, n-C18:1) | periplasm | - | - | -
Phosphatidate phosphatase (periplasmic, n-C18:1) | H2O + 1,2-dioctadec-11-enoyl-sn-glycerol 3-phosphate -> 1,2-Diacyl-sn-glycerol (dioctadec-11-enoyl, n-C18:1) + Phosphate | periplasm | - | - | -
Phospholipase A1 (phosphatidylglycerol, n-C18:1) (periplasm) | H2O + Phosphatidylglycerol (dioctadec-11-enoyl, n-C18:1) -> 2-Acyl-sn-glycero-3-phosphoglycerol (n-C18:1) + H+ + Octadecenoate (n-C18:1) | periplasm | - | - | -
Phosphatidylglycerol phosphate phosphatase (periplasm, n-C14:0) | H2O + Phosphatidylglycerophosphate (ditetradecanoyl, n-C14:0) -> Phosphatidylglycerol (ditetradecanoyl, n-C14:0) + Phosphate | periplasm | - | - | -
Phospholipase A1 (phosphatidylglycerol, n-C14:0) (periplasm) | H2O + Phosphatidylglycerol (ditetradecanoyl, n-C14:0) -> 2-Acyl-sn-glycero-3-phosphoglycerol (n-C14:0) + H+ + Tetradecanoate (n-C14:0) | periplasm | - | - | -
Phosphatidylglycerol phosphate phosphatase (periplasm, n-C14:1) | H2O + Phosphatidylglycerophosphate (ditetradec-7-enoyl, n-C14:1) -> Phosphatidylglycerol (ditetradec-7-enoyl, n-C14:1) + Phosphate | periplasm | - | - | -
Phospholipase A1 (phosphatidylglycerol, n-C14:1) (periplasm) | H2O + Phosphatidylglycerol (ditetradec-7-enoyl, n-C14:1) -> 2-Acyl-sn-glycero-3-phosphoglycerol (n-C14:1) + H+ + Tetradecenoate (n-C14:1) | periplasm | - | - | -
Phospholipase A2 (phosphatidylglycerol, n-C14:1) (periplasm) | H2O + Phosphatidylglycerol (ditetradec-7-enoyl, n-C14:1) -> 1-Acyl-sn-glycero-3-phosphoglycerol (n-C14:1) + H+ + Tetradecenoate (n-C14:1) | periplasm | - | - | -
Lysophospholipase L1 (2-acylglycerophosphoglycerol, n-C14:1) (periplasm) | 1-Acyl-sn-glycero-3-phosphoglycerol (n-C14:1) + H2O -> Glycerophosphoglycerol + H+ + Tetradecenoate (n-C14:1) | periplasm | - | - | -
Phosphatidylglycerol phosphate phosphatase (periplasm, n-C16:0) | H2O + Phosphatidylglycerophosphate (dihexadecanoyl, n-C16:0) -> Phosphatidylglycerol (dihexadecanoyl, n-C16:0) + Phosphate | periplasm | 3.1.3.27 | - | -
Phosphatidylglycerol phosphate phosphatase (periplasm, n-C16:1) | H2O + Phosphatidylglycerophosphate (dihexadec-9-enoyl, n-C16:1) -> Phosphatidylglycerol (dihexadec-9-enoyl, n-C16:1) + Phosphate | periplasm | 3.1.3.27 | - | -
Phosphatidylglycerol phosphate phosphatase (periplasm, n-C18:0) | H2O + Phosphatidylglycerophosphate (dioctadecanoyl, n-C18:0) -> Phosphatidylglycerol (dioctadecanoyl, n-C18:0) + Phosphate | periplasm | 3.1.3.27 | - | -
Phosphatidylglycerol phosphate phosphatase (periplasm, n-C18:1) | H2O + Phosphatidylglycerophosphate (dioctadec-11-enoyl, n-C18:1) -> Phosphatidylglycerol (dioctadec-11-enoyl, n-C18:1) + Phosphate | periplasm | 3.1.3.27 | - | -
Phospholipase A1 (phosphatidylethanolamine, n-C12:0) (periplasm) | H2O + Phosphatidylethanolamine (didodecanoyl, n-C12:0) -> 2-Acyl-sn-glycero-3-phosphoethanolamine (n-C12:0) + Dodecanoate (n-C12:0) + H+ | periplasm | - | - | -
Phospholipase A1 (phosphatidylethanolamine, n-C14:0) (periplasm) | H2O + Phosphatidylethanolamine (ditetradecanoyl, n-C14:0) -> 2-Acyl-sn-glycero-3-phosphoethanolamine (n-C14:0) + H+ + Tetradecanoate (n-C14:0) | periplasm | - | - | -
Phospholipase A1 (phosphatidylethanolamine, n-C16:0) (periplasm) | H2O + Phosphatidylethanolamine (dihexadecanoyl, n-C16:0) -> 2-Acyl-sn-glycero-3-phosphoethanolamine (n-C16:0) + H+ + Hexadecanoate (n-C16:0) | periplasm | 3.1.1.32 | - | -
Phospholipase A1 (phosphatidylethanolamine, n-C18:0) (periplasm) | H2O + Phosphatidylethanolamine (dioctadecanoyl, n-C18:0) -> 2-Acyl-sn-glycero-3-phosphoethanolamine (n-C18:0) + H+ + Octadecanoate (n-C18:0) | periplasm | 3.1.1.32 | - | -
Phospholipase A1 (phosphatidylethanolamine, n-C18:1) (periplasm) | H2O + Phosphatidylethanolamine (dioctadec-11-enoyl, n-C18:1) -> 2-Acyl-sn-glycero-3-phosphoethanolamine (n-C18:1) + H+ + Octadecenoate (n-C18:1) | periplasm | - | - | -

Subsystem: Glycerophospholipid metabolism